Organism: Bos taurus
Category: Metabolite Pathway / Metabolic
Propagated by homology from SMP0021010

## Description
A triglyceride (TG, triacylglycerol, TAG, or triacylglyceride) is an ester derived from glycerol and three fatty acids. Triglycerides are the main constituents of body fat in humans and other animals, as well as vegetable fat. They are also present in the blood to enable the bidirectional transference of adipose fat and blood glucose from the liver, and are a major component of human skin oils. (Wikipedia) De novo biosynthesis of triglycerides is also known as the phosphatidic acid pathway, and it is mainly associated with the liver and adipose tissue. All membrane-localized enzymes are coloured dark green in the image. First, dihydroxyacetone phosphate (or glycerone phosphate) from glycolysis is used by the cytosolic enzyme glycerol-3-phosphate dehydrogenase [NAD(+)] to synthesize sn-glycerol 3-phosphate. Second, the mitochondrial outer membrane enzyme glycerol-3-phosphate acyltransferase esterifies an acyl-group to the sn-1 position of sn-glycerol 3-phosphate to form 1-acyl-sn-glycerol 3-phosphate (lysophosphatidic acid or LPA). The next three steps are localized to the endoplasmic reticulum membrane. The enzyme 1-acyl-sn-glycerol-3-phosphate acyltransferase converts LPA into phosphatidic acid (1,2-diacyl-sn-glycerol 3-phosphate) by esterifying an acyl-group to the sn-2 position of the glycerol backbone. Next, magnesium-dependent phosphatidate phosphatase catalyzes the conversion of phosphatidic acid into diacylglycerol. Last, the enzyme diacylglycerol O-acyltransferase synthesizes triacylglycerol from diacylglycerol and a fatty acyl-CoA.

## Reactions among these elements
1. Dihydroxyacetone phosphate + NADH => Glycerol 3-phosphate + NAD; catalysed by Glycerol-3-phosphate dehydrogenase [NAD(+)], cytoplasmic (GPD1)
2. Myristoleoyl-CoA + Glycerol 3-phosphate => Coenzyme A + LysoPA(14:1(9Z)/0:0); catalysed by Glycerol-3-phosphate acyltransferase (GNPAT)
3. LysoPA(14:1(9Z)/0:0) + Docosadienoyl-CoA => Coenzyme A + PA(14:1(9Z)/22:2(13Z,16Z)); catalysed by 1-Acyl-sn-glycerol-3-phosphate acyltransferase (AGPAT1)
4. PA(14:1(9Z)/22:2(13Z,16Z)) + Water => DG(14:1(9Z)/22:2(13Z,16Z)/0:0) + Phosphate; catalysed by Phosphatidate phosphatase
5. DG(14:1(9Z)/22:2(13Z,16Z)/0:0) + Arachidonyl-CoA => TG(14:1(9Z)/22:2(13Z,16Z)/20:4(5Z,8Z,11Z,14Z)) + Coenzyme A; catalysed by Diacylglycerol O-acyltransferase

## Proteins
Glycerol-3-phosphate dehydrogenase [NAD(+)], cytoplasmic (GPD1, Q5EA88)

## Metabolites
Arachidonyl-CoA; Coenzyme A; DG(14:1(9Z)/22:2(13Z,16Z)/0:0); Dihydroxyacetone phosphate; Docosadienoyl-CoA; Glycerol 3-phosphate; Hydrogen Ion; LysoPA(14:1(9Z)/0:0); Myristoleoyl-CoA; NAD; NADH; PA(14:1(9Z)/22:2(13Z,16Z)); Phosphate; TG(14:1(9Z)/22:2(13Z,16Z)/20:4(5Z,8Z,11Z,14Z)); Water

## References
PMID 16305752, PMID 16276094, PMID 11860120, PMID 19393038, PMID 11827942, PMID 12077321

Pathway: De Novo Triacylglycerol Biosynthesis TG(14:1(9Z)/22:2(13Z,16Z)/20:4(5Z,8Z,11Z,14Z)) (SMP0154311)